One subsystem of AGORA2 Campylobacter jejuni subsp jejuni H22082, a genome-scale metabolic model of Campylobacter jejuni subsp jejuni H22082, version 2.01: 3 reactions and 3 genes.

1. 6, 7-Dihydropteridine Reductase, EC 1.5.1.34
   6,7-dihydrobiopterin + H+ + NADH => NAD+ + 5,6,7,8-tetrahydrobiopterin  (cytosol)
   Genes: CJJH22082_RS0106170 or CJJH22082_RS0106175

2. GTP Cyclohydrolase I, EC 3.5.4.16
   GTP + H2O => 7,8-dihydroneopterin 3-triphosphate(4-) + Formate + H+  (cytosol)
   Genes: 885274.3.1341_1.peg

3. NADPH:6, 7-Dihydropteridine Oxidoreductase Ec:1.5.1.34
   6,7-dihydrobiopterin + H+ + NADPH => NADP+ + 5,6,7,8-tetrahydrobiopterin  (cytosol)
   Genes: CJJH22082_RS0106170 or CJJH22082_RS0106175

Genes: CJJH22082_RS0106170, CJJH22082_RS0106175, 885274.3.1341_1.peg

Subsystem: Tetrahydrobiopterin metabolism